AGORA2 Helicobacter pylori UM018, a genome-scale metabolic model of Helicobacter pylori UM018: subsystems with one or two reactions
Reactions are grouped by the subsystem they have in other AGORA2 strains.

Ascorbate and aldarate metabolism
1. 2-Dehydro-3-deoxy-L-arabinonate hydro-lyase (2DDPENTHL), EC 4.2.1.43
   2-Dehydro-3-deoxy-L-pentonate => 2,5-Dioxopentanoate + Water  (cytoplasm)
   Genes: H264_RS0100215 or WP_024112966.1
2. L-Gulono-1,4-lactone lactonohydrolase (LGCN14LACH)
   L-gulono-1,4-lactone + Water <=> L-gulonate + proton  (cytoplasm)
   Genes: WP_024113342.1

Benzoate degradation
1. 4-oxalocrotonate tautomerase (2HMCOXT), EC 5.3.2.6
   2-Hydroxymuconate <=> 4-Oxalocrotonate  (cytoplasm)
   Genes: H264_RS0104455
2. 4-carboxymuconolactone decarboxylase (CMLDC), EC 4.1.1.44
   2-Carboxy-2,5-dihydro-5-oxofuran-2-acetate + proton => 5-Oxo-4,5-dihydrofuran-2-acetate + Carbon dioxide  (cytoplasm)
   Genes: WP_024113121.1

Butanoate metabolism
1. 2-hydroxyglutarate dehydrogenase (2HYDOGDH), EC 1.1.99.2
   2-Oxoglutarate + proton + Nicotinamide adenine dinucleotide - reduced <=> 2-hydroxyglutarate + Nicotinamide adenine dinucleotide  (cytoplasm)
   Genes: H264_RS0104710 or WP_024113974.1

Zeatin biosynthesis
1. 2-Isopentenyl-diphosphate:ATP delta2-isopentenyltransferase (2IPDPIPT)
   ATP + Dimethylallyl diphosphate + proton <=> Isopentenyladenosine-5-triphosphate + Diphosphate  (cytoplasm)
   Genes: WP_024113691.1 or H264_RS0105410
2. 2-Isopentenyl-diphosphate:ADP delta2-isopentenyltransferase (IPDPIPT)
   ADP + Dimethylallyl diphosphate + proton <=> Isopnetenyladenosine-5-diphosphate + Diphosphate  (cytoplasm)
   Genes: H264_RS0105410 or WP_024113691.1

Carbon fixation pathways in prokaryotes
1. 3-Hydroxypropionyl-CoA hydro-lyase (3HPCOAHL)
   3-hydroxypropanoyl-CoA(4-) <=> Water + acryloyl-CoA(4-)  (cytoplasm)
   Genes: WP_024113732.1 or H264_RS0105760

Aminobenzoate degradation
1. 4 hydroxybenzoate carboxy lyase phenol forming (4HBZCL)
   4-hydroxybenzoate + proton <=> Carbon dioxide + Phenol  (cytoplasm)
   Genes: WP_024113767.1
2. Acylamide aminohydrolase (BZAMAH), EC 3.5.1.4
   Benzamide + Water => benzoate + Ammonium  (cytoplasm)
   Genes: H264_RS0101525

Plant polysaccharide degradation
1. UDP-apiose:apigenin 7-O-beta-D-glucoside 2-O-beta-D-apiofuranosyltransferase (ABGAFT)
   Apigenin 7-O-beta-D-glucoside + UDP-apiose <=> Apigenin 7-O-[beta-D-apiosyl-(1->2)-beta-D-glucoside] + proton + UDP  (cytoplasm)
   Genes: H264_RS0101460

Steroid metabolism
1. Acetyl-CoA:cortisol O-acetyltransferase (ACCOACORAT)
   Acetyl-CoA + cortisol <=> Coenzyme A + Hydrocortisone acetate  (cytoplasm)
   Genes: WP_024112894.1

Nucleotide salvage pathway
1. Adenine Phosphoribosyltransferase (ADPT), EC 2.4.2.7, 2.4.2.8
   Adenine + 5-Phospho-alpha-D-ribose 1-diphosphate => AMP + Diphosphate  (cytoplasm)
   Genes: WP_001006103.1 or H264_RS0107100
2. Guanine Phosphoribosyltransferase (GUAPRT), EC 2.4.2.22, 2.4.2.7, 2.4.2.8
   Guanine + 5-Phospho-alpha-D-ribose 1-diphosphate => GMP + Diphosphate  (cytoplasm)
   Genes: H264_RS0103810

Atrazine degradation
1. biuret amidohydrolase (BUAMDH)
   Biuret + Water <=> Allophanate + Ammonium  (cytoplasm)
   Genes: WP_024113645.1 or H264_RS0105020
2. Biuret amidohydrolase (BURTADH)
   Biuret + Water + proton <=> Carbon dioxide + Ammonium + Urea  (cytoplasm)
   Genes: H264_RS0105020 or WP_024113645.1

Transport, extracellular
1. Benzamide diffusion extracellular to periplasm (BZAMtex)
   Benzamide [extracellular] <=> Benzamide [periplasm]

C5-branched dibasic acid metabolism
1. (3S)-citryl-CoA oxaloacetate-lyase (acetyl-CoA-forming) (CCOAOAAL)
   (3S)-Citryl-CoA <=> Acetyl-CoA + proton + Oxaloacetate  (cytoplasm)
   Genes: H264_RS0101520 or WP_024113928.1

Oxidative phosphorylation
1. Cytochrome c peroxidase (CCP), EC 1.11.1.5
   2 Ferrocytochrome C + Hydrogen peroxide + 2 proton => 2 Ferricytochrome c + 2 Water  (cytoplasm)
   Genes: WP_024114100.1
2. Inorganic Diphosphatase (PPA), EC 3.6.1.1
   Water + Diphosphate => proton + 2 hydrogenphosphate  (cytoplasm)
   Genes: H264_RS0102295 or WP_024113245.1

Squalene and cholesterol synthesis
1. Diphosphomevalonate Decarboxylase, Cytosol (DPMVDc)
   (R)-5-Diphosphomevalonate + ATP => ADP + Carbon dioxide + Isopentenyl diphosphate + hydrogenphosphate  (cytoplasm)
   Genes: WP_024113942.1
2. (2E,6E)-farnesyl-diphosphate diphosphate-lyase(alpha-farnesene-forming) (FDPDPL)
   Farnesyl diphosphate <=> alpha-Farnesene + Diphosphate  (cytoplasm)
   Genes: H264_RS0102515 or WP_024113283.1

Bile acid metabolism
1. Glycodeoxycholate hydrolysis by bile salt hydrolase (EC 3.5.1.24), periplasmatic (GDCABSHepp)
   Glycodeoxycholic Acid + Water => deoxycholic acid + Glycine + proton  (periplasm)
2. Taurodeoxycholate hydrolysis by bile salt hydrolase (EC 3.5.1.24), periplasmatic (TDCABSHepp)
   Water + Taurodeoxycholic acid => deoxycholic acid + Taurine  (periplasm)

tRNA Charging
1. glutamyl-tRNA reductase (GLUTRR), EC 1.2.1.70
   L-Glutamyl-tRNA(Glu) + proton + Nicotinamide adenine dinucleotide phosphate - reduced => L-Glutamate 1-semialdehyde + Nicotinamide adenine dinucleotide phosphate + tRNA (Glu)  (cytoplasm)
   Genes: H264_RS0101245 or WP_024113091.1
2. Glutamyl-tRNA synthetase (GLUTRS), EC 6.1.1.17
   ATP + L-glutamate + tRNA (Glu) => AMP + L-Glutamyl-tRNA(Glu) + Diphosphate  (cytoplasm)
   Genes: H264_RS0107810

Glyoxylate and dicarboxylate metabolism
1. Glycolate oxidase (GLYCTO1), EC 1.1.3.15
   glycolate + O2 => glyoxylate + Hydrogen peroxide  (cytoplasm)
   Genes: H264_RS0106675
2. (S)-2-Hydroxy-acid:oxygen 2-oxidoreductase (HAOR)
   O2 + (S)-2-Hydroxy acid <=> 2-Oxocarboxylate + Hydrogen peroxide  (cytoplasm)
   Genes: H264_RS0106675

Geraniol degradation
1. geranial:NAD+ oxidoreductase (GRNLOR)
   Water + Nicotinamide adenine dinucleotide + trans-Citral <=> Geranic acid + 2 proton + Nicotinamide adenine dinucleotide - reduced  (cytoplasm)
   Genes: WP_024114072.1 or H264_RS0108170

Sphingolipid metabolism
1. Sphingomyelin Phosphodiesterase (HMR_0795), EC 3.1.4.12
   Water + sphingomyelin betaine => choline phosphate(1-) + N-acylsphingosine + proton  (cytoplasm)
   Genes: H264_RS0104660

Selenoamino acid metabolism
1. Cystathionine Gamma-Lyase (HMR_7137), EC 4.4.1.1
   Water + selenomethionine <=> 2-Oxobutanoate + Methaneselenol + Ammonium  (cytoplasm)
   Genes: 1287061.3.915.peg
2. Selanocystathionine Beta-Synthase (SELCYSTS), EC 4.2.1.22
   Selenohomocysteine + L-serine => Water + Selenocystathionine  (cytoplasm)
   Genes: H264_RS0104645

Histidine metabolism
1. iad[c] amidohydrolase (INHINDH), EC 3.5.1.4
   Water + Indole-3-acetamide => indole-3-acetate + Ammonium  (cytoplasm)
   Genes: H264_RS0101525
2. Imidazolonepropionase (IZPN), EC 3.5.2.7
   4-Imidazolone-5-propanoate + Water => N-Formimidoyl-L-glutamate + proton  (cytoplasm)
   Genes: WP_024113376.1 or H264_RS0103150

Taurine and hypotaurine metabolism
1. 3-Sulfoalanine Carboxy-Lyase (LCYSTCBOXL), EC 4.1.1.15, 4.1.1.29
   L-cysteate(1-) + proton => Carbon dioxide + Taurine  (cytoplasm)
   Genes: WP_024113991.1 or H264_RS0107645
2. L-arginine:taurine amidinotransferase (TAUAT)
   L-arginine + Taurine <=> Ornithine + Taurocyamine  (cytoplasm)
   Genes: H264_RS0102895 or WP_024113341.1

Histone phosphorylation
1. [Protein]-L-serine epimerase (LSERE)
   Protein serine <=> [Protein]-D-serine  (cytoplasm)
   Genes: WP_024113902.1 or H264_RS0106985

Limonene and pinene degradation
1. cis-2-Methyl-5-isopropylhexa-2,5-dienal dehydrogenase (MIPHDDH)
   cis-2-Methyl-5-isopropylhexa-2,5-dienal + Water + Nicotinamide adenine dinucleotide <=> cis-2-Methyl-5-isopropylhexa-2,5-dienoic acid + 2 proton + Nicotinamide adenine dinucleotide - reduced  (cytoplasm)
   Genes: H264_RS0108170 or WP_024114072.1
2. trans-2-Methyl-5-isopropylhexa-2,5-dienal dehydrogenase (TMIPHDH)
   Water + Nicotinamide adenine dinucleotide + trans-2-Methyl-5-isopropylhexa-2,5-dienal <=> 2 proton + Nicotinamide adenine dinucleotide - reduced + trans-2-Methyl-5-isopropylhexa-2,5-dienoic acid  (cytoplasm)
   Genes: H264_RS0108170 or WP_024114072.1

Naphthalene degradation
1. Spore photoproduct lyase (EC 4.1.99.-) (NP2MSUCCS)
   2-Methylnaphthalene + Fumarate => Naphthyl-2-methyl-succinic acid  (cytoplasm)
   Genes: WP_024113636.1

Cyanoamino acid metabolism
1. (Z)-phenylacetaldehyde-oxime hydro-lyase (PACALDOHL)
   (Z)-Phenylacetaldehyde oxime <=> Benzyl cyanide + Water  (cytoplasm)
   Genes: H264_RS0104540 or WP_024113575.1

Starch and sucrose metabolism
1. Sucrose:sucrose 1F-beta-D-fructosyltransferase (S1FBFRCTSLT)
   2 Sucrose <=> 1F-beta-D-Fructosylsucrose + D-glucose  (cytoplasm)
   Genes: WP_024113472.1
2. UDPglucose Pyrophosphohydrolase (UDPGP), EC 3.6.1.45, 3.6.1.8, 3.6.1.9
   Water + UDPglucose => D-Glucose 1-phosphate + 2 proton + UMP  (cytoplasm)
   Genes: WP_024113859.1

Isoquinoline alkaloid biosynthesis
1. S-Adenosyl-L-methionine:unsaturated-phospholipid methyltransferase (SALMMT)
   S-Adenosyl-L-methionine + Phospholipid olefinic fatty acid <=> S-Adenosyl-L-homocysteine + proton + Phospholipid methylene fatty acid  (cytoplasm)
   Genes: H264_RS0102835

Others
1. Peptide-methionine thioredoxin-disulfide S-oxidoreductase (TRDOXOX)
   Water + Peptide-L-methionine + Oxidized thioredoxin <=> Peptide-L-methionine (R)-S-oxide + Reduced thioredoxin  (cytoplasm)
   Genes: WP_024113077.1 or H264_RS0101160

CoA catabolism
1. ATP:Pantothenate 4-Phosphotransferase (r0679), EC 2.7.1.33
   N-[(R)-pantothenoyl]-L-cysteinate + ATP <=> N-((R)-4-Phosphopantothenoyl)-L-cysteine + ADP + proton  (cytoplasm)
   Genes: WP_025455327.1

Bile acid synthesis
1. Alcohol Dehydrogenase Bile Acid Biosynthesis (r0739)
   Nicotinamide adenine dinucleotide + 5beta-cholestane-3alpha,7alpha,26-triol <=> proton + Nicotinamide adenine dinucleotide - reduced + 3alpha,7alpha-dihydroxy-5beta-cholestan-26-al  (cytoplasm)
   Genes: H264_RS0105780